Valine, leucine, and isoleucine metabolism in Escherichia coli p0305293 10
Subsystem of AGORA2 Escherichia coli p0305293 10, a genome-scale metabolic model of Escherichia coli p0305293 10, version 2.01. It holds 29 reactions and 28 genes.

1. acyl-CoA dehydrogenase (Isobutiryl-CoA), EC 1.3.8.1
   2 isobutyryl-CoA(4-) + O2 → 2 2-Methylprop-2-enoyl-CoA + 2 Water  (cytosol)
   Genes: ECP030529310_RS20850

2. dihydroxy-acid dehydratase (2,3-dihydroxy-3-methylbutanoate), EC 4.2.1.9
   (R)-2,3-Dihydroxy-3-methylbutanoate → 3-methyl-2-oxobutanoate + Water  (cytosol)
   Genes: 1116098.3.4408.peg

3. 3-methyl-2-oxobutanoate synthase, EC 2.3.3.13, 4.1.3.12
   3-Carboxy-3-hydroxy-4-methylpentanoate + Coenzyme A + proton ⇌ 3-methyl-2-oxobutanoate + Acetyl-CoA + Water  (cytosol)
   Genes: 1116098.3.478.peg

4. Valine Transaminase, EC 2.6.1.42, 2.6.1.6
   2-Oxoglutarate + L-valine ⇌ 3-methyl-2-oxobutanoate + L-glutamate  (cytosol)
   Genes: 1116098.3.4407_18.peg

5. Valine-pyruvate aminotransferase, reversible, EC 2.6.1.66
   Pyruvate + L-valine ⇌ 3-methyl-2-oxobutanoate + L-alanine  (cytosol)
   Genes: 1116098.3.4230.peg

6. Isoleucine Transaminase, EC 2.6.1.42
   2-Oxoglutarate + L-isoleucine ⇌ 3-methyl-2-oxopentanoate + L-glutamate  (cytosol)
   Genes: 1116098.3.4407_18.peg

7. 2-oxoisovalerate dehydrogenase (acylating; 3-methyl-2-oxopentanoate), EC 1.2.1.25
   3-methyl-2-oxopentanoate + Coenzyme A + Nicotinamide adenine dinucleotide → 2-methylbutanoyl-CoA(4-) + Carbon dioxide + Nicotinamide adenine dinucleotide - reduced  (cytosol)

8. (S)-2-methylbutanoyl-CoA:oxygen 2,3-oxidoreductase, EC 1.3.8.1
   2 2-methylbutanoyl-CoA(4-) + O2 → 2 2-methylcrotonoyl-CoA(4-) + 2 Water  (cytosol)
   Genes: ECP030529310_RS20850

9. Leucine Transaminase, EC 2.6.1.42, 2.6.1.6, 2.6.1.67
   2-Oxoglutarate + L-leucine ⇌ 4-methyl-2-oxopentanoate + L-glutamate  (cytosol)
   Genes: 1116098.3.4407_18.peg

10. 2-oxoisovalerate dehydrogenase (acylating; 4-methyl-2-oxopentaoate), EC 1.2.1.25
   4-methyl-2-oxopentanoate + Coenzyme A + Nicotinamide adenine dinucleotide ⇌ Carbon dioxide + Isovaleryl-CoA + Nicotinamide adenine dinucleotide - reduced  (cytosol)

11. 3 hydroxyisobutyrate dehydrogenase, EC 1.1.1.31
   3-hydroxy-2-methylpropanoate + Nicotinamide adenine dinucleotide → 2-methyl-3-oxopropanoate + proton + Nicotinamide adenine dinucleotide - reduced  (cytosol)
   Genes: ECP030529310_RS03145 or ECP030529310_RS10475

12. (2R,3S)-3-methylmalate:NAD+ oxidoreductase
   D-erythro-3-Methylmalate + Nicotinamide adenine dinucleotide → 2-Oxobutanoate + Carbon dioxide + Nicotinamide adenine dinucleotide - reduced  (cytosol)
   Genes: 1116098.3.477.peg

13. (S)-2-Aceto-2-hydroxybutanoate pyruvate-lyase (carboxylating), EC 2.2.1.6
   2-Oxobutanoate + Hydroxy ethyl Thiamin diphosphate ⇌ (S)-2-Aceto-2-hydroxybutanoate + Thiamine diphosphate  (cytosol)
   Genes: 1116098.3.4343_7.peg or 1116098.3.4344_6.peg or 1116098.3.4405_6.peg or 1116098.3.4406_7.peg or 1116098.3.482_6.peg or 1116098.3.483_7.peg

14. (S)-2-Aceto-2-hydroxybutanoate isomerase, EC 1.1.1.86, 5.4.99.3
   (S)-2-Aceto-2-hydroxybutanoate ⇌ (R)-3-Hydroxy-3-methyl-2-oxopentanoate  (cytosol)
   Genes: ECP030529310_RS03500

15. (R)-2,3-Dihydroxy-3-methylpentanoate:NADP+ oxidoreductase, EC 1.1.1.86
   (R)-2,3-Dihydroxy-3-methylpentanoate + Nicotinamide adenine dinucleotide phosphate ⇌ (R)-3-Hydroxy-3-methyl-2-oxopentanoate + proton + Nicotinamide adenine dinucleotide phosphate - reduced  (cytosol)
   Genes: ECP030529310_RS03500

16. ketol-acid reductoisomerase (2-Acetolactate), EC 1.1.1.86
   (S)-2-Aceto-2-hydroxybutanoate + proton + Nicotinamide adenine dinucleotide phosphate - reduced ⇌ (R)-2,3-Dihydroxy-3-methylpentanoate + Nicotinamide adenine dinucleotide phosphate  (cytosol)
   Genes: 1116098.3.4411.peg

17. Dihydroxy-acid dehydratase (2,3-dihydroxy-3-methylpentanoate), EC 4.2.1.9
   (R)-2,3-Dihydroxy-3-methylpentanoate → 3-methyl-2-oxopentanoate + Water  (cytosol)
   Genes: 1116098.3.4408.peg

18. pyruvatethiamin diphosphate acetaldehydetransferase, EC 2.2.1.6
   proton + Pyruvate + Thiamine diphosphate → Carbon dioxide + Hydroxy ethyl Thiamin diphosphate  (cytosol)
   Genes: ((ECP030529310_RS21740 or ECP030529310_RS03840 or ECP030529310_RS03530) and (ECP030529310_RS21735 or ECP030529310_RS03525 or ECP030529310_RS03845)) or ECP030529310_RS21570

19. 2-Acetolactate pyruvate-lyase (carboxylating), EC 2.2.1.6
   (S)-2-Acetolactate + Thiamine diphosphate ⇌ Hydroxy ethyl Thiamin diphosphate + Pyruvate  (cytosol)
   Genes: 1116098.3.4343_7.peg or 1116098.3.4344_6.peg or 1116098.3.4405_6.peg or 1116098.3.4406_7.peg or 1116098.3.482_6.peg or 1116098.3.483_7.peg

20. Lipoamide synthase, EC 1.2.4.1
   S-Acetyldihydrolipoamide + Thiamine diphosphate → Hydroxy ethyl Thiamin diphosphate + lipoamide  (cytosol)
   Genes: ECP030529310_RS21570

21. 3-isopropylmalate dehydrogenase (EC 1.1.1.85)
   3-Carboxy-2-hydroxy-4-methylpentanoate + Nicotinamide adenine dinucleotide ⇌ 3-Carboxy-4-methyl-2-oxopentanoate + proton + Nicotinamide adenine dinucleotide - reduced  (cytosol)
   Genes: 1116098.3.477.peg

22. 2-Oxo-4-methyl-3-carboxypentanoate decarboxylation, EC 1.1.1.85
   3-Carboxy-4-methyl-2-oxopentanoate + proton → 4-methyl-2-oxopentanoate + Carbon dioxide  (cytosol)

23. 3-isopropylmalate dehydratase, EC 4.2.1.33
   3-Carboxy-2-hydroxy-4-methylpentanoate ⇌ 2-Isopropylmaleate + Water  (cytosol)
   Genes: 1116098.3.475_16.peg or 1116098.3.476_15.peg

24. 2-isopropylmalate hydratase, EC 4.2.1.33
   2-Isopropylmaleate + Water ⇌ 3-Carboxy-3-hydroxy-4-methylpentanoate  (cytosol)
   Genes: 1116098.3.475_16.peg or 1116098.3.476_15.peg

25. ketol-acid reductoisomerase (2,3-dihydroxy-3-methylbutanoate), EC 1.1.1.86
   (R)-2,3-Dihydroxy-3-methylbutanoate + Nicotinamide adenine dinucleotide phosphate ⇌ (S)-2-Acetolactate + proton + Nicotinamide adenine dinucleotide phosphate - reduced  (cytosol)
   Genes: 1116098.3.4411.peg

26. (S)-2-Acetolactate isomerase, EC 5.4.99.3, 1.1.1.86
   (S)-2-Acetolactate ⇌ 2-Oxo-3-hydroxyisovalerate  (cytosol)
   Genes: 1116098.3.4411.peg

27. ketol-acid reductoisomerase (2,3-dihydroxy-3-methylbutanoate), EC 1.1.1.86
   (R)-2,3-Dihydroxy-3-methylbutanoate + Nicotinamide adenine dinucleotide phosphate ⇌ 2-Oxo-3-hydroxyisovalerate + proton + Nicotinamide adenine dinucleotide phosphate - reduced  (cytosol)
   Genes: 1116098.3.4411.peg

28. 2-Methylacetyl-CoA thiolase, EC 2.3.1.16
   2-methylacetoacetyl-CoA(4-) + Coenzyme A → Acetyl-CoA + Propanoyl-CoA  (cytosol)
   Genes: ECP030529310_RS10470 or ECP030529310_RS03150

29. Methylmalonyl Coenzyme A Decarboxylase, EC 4.1.1.9
   proton + (S)-methylmalonyl-CoA(5-) → Carbon dioxide + Propanoyl-CoA  (cytosol)
   Genes: ECP030529310_RS07785

Genes: ECP030529310_RS03500, 1116098.3.478.peg, 1116098.3.4343_7.peg, 1116098.3.4344_6.peg, 1116098.3.4405_6.peg, 1116098.3.4406_7.peg, 1116098.3.482_6.peg, 1116098.3.483_7.peg, ECP030529310_RS21740, ECP030529310_RS03840, ECP030529310_RS03530, ECP030529310_RS21735, ECP030529310_RS03525, ECP030529310_RS03845, ECP030529310_RS21570, ECP030529310_RS20850, 1116098.3.4411.peg, 1116098.3.4408.peg, ECP030529310_RS03145, ECP030529310_RS10475, 1116098.3.4407_18.peg, 1116098.3.477.peg, 1116098.3.475_16.peg, 1116098.3.476_15.peg, ECP030529310_RS10470, ECP030529310_RS03150, ECP030529310_RS07785, 1116098.3.4230.peg